One subsystem of BT_549_Zielinski_2017_core (PhysiCelldFBA/dfba_sbml_models), a genome-scale metabolic model of Homo sapiens: 3 reactions and 5 genes.
The model file names no subsystems; reactions are grouped by the subsystem or pathway that their identifiers have in BiGG, VMH, KEGG or MetaCyc, so a group may be only a fragment of its pathway.

- Tyr-194 of apo-glycogenin protein (primer for glycogen synthesis) + 8 UDPglucose -> primed glycogenin (glycogenin-8[1,4-Glc]) + 8 H+ + 8 UDP in the cytosol. glycogenin self-glucosylation, encoded by (GYG1 and GYS2) or (GYG2 and GYS1) or (GYG1 and GYS1) or (GYG2 and GYS2).
- primed glycogenin (glycogenin-8[1,4-Glc]) + 3 UDPglucose -> glycogen, structure 1 (glycogenin-11[1,4-Glc]) + 3 H+ + 3 UDP in the cytosol. glycogen synthase (ggn -> glygn1), encoded by (GYG1 and GYS2) or (GYG2 and GYS2) or (GYG1 and GYS1) or (GYG2 and GYS1).
- glycogen, structure 1 (glycogenin-11[1,4-Glc]) -> glycogen, structure 2 (glycogenin-1,6-{7[1,4-Glc], 4[1,4-Glc]}) in the cytosol. 1,4-alpha-glucan branching enzyme (glygn1 -> glygn2), encoded by GBE1.

Subsystem: Starch and sucrose metabolism